Path2Models BMID000000141500: D-Glutamine and D-glutamate metabolism
Organism: Enterobacter cloacae (strain SCF1)
7 reactions and 23 genes.
The model assigns no subsystems; reactions are grouped by the KEGG pathway of their KEGG reaction, so a group may be only a fragment of its pathway. Arrows are two-way because the pipeline did not curate directions.

- H2O + L-glutamine zwitterion <=> NH4(+) + L-glutamate in the intracellular. L-Glutamine amidohydrolase (EC 1.4.1.13, 1.4.7.1, 3.5.1.2, 3.5.1.38, 4.3.3.6, 6.3.5.4, 6.3.5.5), encoded by Entcl_1728 or Entcl_2289 or Entcl_4384 or MetaCyc_GH9V_492_MONOMER or MetaCyc_GH9V_2851_MONOMER or MetaCyc_GH9V_3198_MONOMER or MetaCyc_GH9V_3758_MONOMER or MetaCyc_GH9V_3759_MONOMER or MetaCyc_GH9V_493_MONOMER or MetaCyc_GH9V_1767_MONOMER or MetaCyc_GH9V_2338_MONOMER. KEGG R00256.
- H2O + NAD(+) + L-glutamate <=> H(+) + NADH(2-) + NH4(+) + 2-oxoglutarate in the intracellular. L-glutamate:NAD+ oxidoreductase (deaminating) (EC 1.4.1.2, 1.4.1.3, 1.4.1.4), encoded by Entcl_2279 or Entcl_2600 or Entcl_0484 or Entcl_0485 or Entcl_2857. KEGG R00243.
- H2O + NADP(+) + L-glutamate <=> H(+) + NH4(+) + 2-oxoglutarate + NADPH in the intracellular. L-Glutamate:NADP+ oxidoreductase (deaminating) (EC 1.4.1.13, 1.4.1.2, 1.4.1.3, 1.4.1.4), encoded by Entcl_2279 or Entcl_2600 or Entcl_0484 or Entcl_0485 or Entcl_2857 or MetaCyc_GH9V_492_MONOMER or MetaCyc_GH9V_2851_MONOMER or MetaCyc_GH9V_2649_MONOMER. KEGG R00248.
- NH4(+) + D-glutamate <=> D-glutamine + H2O in the intracellular. D-Glutamine amidohydrolase (EC 3.5.1.2, 3.5.1.35, 3.5.1.38), encoded by Entcl_1728 or Entcl_2289. KEGG R01579.
- L-glutamate <=> D-glutamate in the intracellular. glutamate racemase (EC 5.1.1.3), encoded by Entcl_4273 or MetaCyc_GH9V_4378_MONOMER. KEGG R00260.
- H(+) + ADP + phosphate + UDP-N-acetylmuramoyl-L-alanyl-D-glutamate(4-) <=> UDP-N-acetylmuramoyl-L-alaninate(3-) + ATP + D-glutamate in the intracellular. UDP-N-acetylmuramoyl-L-alanine:D-glutamate ligase(ADP-forming) (EC 6.3.2.9), encoded by Entcl_3638 or MetaCyc_GH9V_3712_MONOMER. KEGG R02783.
- H(+) + UDP-N-acetylmuramoyl-L-alaninate(3-) + ADP + phosphate <=> ATP + L-alanine zwitterion + UDP-N-acetyl-alpha-D-muramate in the intracellular. UDP-N-acetylmuramate:L-alanine ligase (ADP-forming) (EC 6.3.2.8), encoded by Entcl_3635 or MetaCyc_GH9V_3709_MONOMER. KEGG R03193.